One subsystem of KBase model GCF_000348805.1, a genome-scale metabolic model of Blattabacterium cuenoti BPAA: 12 reactions and 3 genes.
The model file names no subsystems; reactions are grouped by the subsystem or pathway that their identifiers have in BiGG, VMH, KEGG or MetaCyc, so a group may be only a fragment of its pathway.

reaction | equation | compartment | EC | gene rule | PMID
2-methylpropanoyl-CoA:enzyme N6-(dihydrolipoyl)lysine S-(2-methylpropanoyl)transferase | Dihydrolipoamide + Isobutyryl-CoA <-> CoA + S-(2-Methylpropionyl)-dihydrolipoamide | cytosol | 2.3.1.168 | BPAA_RS00025 | -
rxn07431 | Lipoamide + 2-Methyl-1-hydroxypropyl-TPP <-> TPP + S-(2-Methylpropionyl)-dihydrolipoamide | cytosol | 1.2.4.4 | BPAA_RS00930 | -
rxn07434 | TPP + H+ + 3MOP -> CO2 + 2-Methyl-1-hydroxybutyl-TPP | cytosol | 1.2.4.4 | BPAA_RS00930 | -
rxn07435 | Lipoamide + 2-Methyl-1-hydroxybutyl-TPP <-> TPP + S-(2-Methylbutanoyl)-dihydrolipoamide-E | cytosol | 1.2.4.4 | BPAA_RS00930 | -
rxn07433 | Lipoamide + 3-Methyl-1-hydroxybutyl-TPP <-> TPP + S-(3-Methylbutanoyl)-dihydrolipoamide-E | cytosol | 1.2.4.4 | BPAA_RS00930 | -
rxn07430 | TPP + H+ + 3-Methyl-2-oxobutanoate -> CO2 + 2-Methyl-1-hydroxypropyl-TPP | cytosol | 1.2.4.4 | BPAA_RS00930 | -
rxn07432 | TPP + H+ + 4MOP -> CO2 + 3-Methyl-1-hydroxybutyl-TPP | cytosol | 1.2.4.4 | BPAA_RS00930 | -
3-methylbutanoyl-CoA:enzyme N6-(dihydrolipoyl)lysine S-(3-methylbutanoyl)transferase | Dihydrolipoamide + Isovaleryl-CoA <-> CoA + S-(3-Methylbutanoyl)-dihydrolipoamide-E | cytosol | 2.3.1.168 | BPAA_RS00025 | -
(S)-2-methylbutanoyl-CoA:enzyme N6-(dihydrolipoyl)lysine S-(2-methylbutanoyl)transferase | Dihydrolipoamide + 2-Methylbutyryl-CoA <-> CoA + S-(2-Methylbutanoyl)-dihydrolipoamide-E | cytosol | 2.3.1.168 | BPAA_RS00025 | -
L-Isoleucine:2-oxoglutarate aminotransferase | 2-Oxoglutarate + L-Isoleucine <-> L-Glutamate + 3MOP | cytosol | 2.6.1.42 | BPAA_RS00925 | -
L-Valine:2-oxoglutarate aminotransferase | 2-Oxoglutarate + L-Valine <-> L-Glutamate + 3-Methyl-2-oxobutanoate | cytosol | 2.6.1.42, 2.6.1.6 | BPAA_RS00925 | -
L-Leucine:2-oxoglutarate aminotransferase | 2-Oxoglutarate + L-Leucine <-> L-Glutamate + 4MOP | cytosol | 2.6.1.42, 2.6.1.6, 2.6.1.67 | BPAA_RS00925 | -

Subsystem: Valine, leucine and isoleucine degradation